Cardiolipin Biosynthesis CL(a-13:0/i-20:0/i-21:0/i-22:0)[rac] (SMP0526967)

Organism: Mus musculus
Category: Metabolite Pathway / Metabolic

Description:
Cardiolipin (CL) is an important component of the inner mitochondrial membrane where it constitutes about 20% of the total lipid composition. It is essential for the optimal function of numerous enzymes that are involved in mitochondrial energy metabolism (Wikipedia). Cardiolipin biosynthesis occurs mainly in the mitochondria, but there also exists an alternative synthesis route for CDP-diacylglycerol that takes place in the endoplasmic reticulum. This second route may supplement this pathway. All membrane-localized enzymes are coloured dark green in the image. First, dihydroxyacetone phosphate (or glycerone phosphate) from glycolysis is used by the cytosolic enzyme glycerol-3-phosphate dehydrogenase [NAD(+)] to synthesize sn-glycerol 3-phosphate. Second, the mitochondrial outer membrane enzyme glycerol-3-phosphate acyltransferase esterifies an acyl-group to the sn-1 position of sn-glycerol 3-phosphate to form 1-acyl-sn-glycerol 3-phosphate (lysophosphatidic acid or LPA). Third, the enzyme 1-acyl-sn-glycerol-3-phosphate acyltransferase converts LPA into phosphatidic acid (PA or 1,2-diacyl-sn-glycerol 3-phosphate) by esterifying an acyl-group to the sn-2 position of the glycerol backbone. PA is then transferred to the inner mitochondrial membrane to continue cardiolipin synthesis. Fourth, magnesium-dependent phosphatidate cytidylyltransferase catalyzes the conversion of PA into CDP-diacylglycerol. Fifth, CDP-diacylglycerol--glycerol-3-phosphate 3-phosphatidyltransferase synthesizes phosphatidylglycerophosphate (PGP). Sixth, phosphatidylglycerophosphatase and protein-tyrosine phosphatase dephosphorylates PGP to form phosphatidylglycerol (PG). Last, cardiolipin synthase catalyzes the synthesis of cardiolipin by transferring a phosphatidyl group from a second CDP-diacylglycerol to PG. It requires a divalent metal cation cofactor.

Reactions among these elements:
1. Dihydroxyacetone phosphate + NADH => Glycerol 3-phosphate + NAD; enzyme: Glycerol-3-phosphate dehydrogenase [NAD(+)], cytoplasmic (Gpd1)
2. Anteisotridecanoyl-CoA + Glycerol 3-phosphate => Coenzyme A + LysoPA(a-13:0/0:0); enzyme: Glycerol-3-phosphate acyltransferase
3. LysoPA(a-13:0/0:0) + Isoeicosanoyl-CoA => PA(a-13:0/i-20:0) + Coenzyme A; enzyme: 1-Acyl-sn-glycerol-3-phosphate acyltransferase epsilon
4. Cytidine triphosphate + PA(a-13:0/i-20:0) => Pyrophosphate + CDP-DG(a-13:0/i-20:0); enzyme: Phosphatidate cytidylyltransferase 2
5. CDP-DG(a-13:0/i-20:0) + Glycerol 3-phosphate => PGP(a-13:0/i-20:0) + Cytidine monophosphate; enzyme: CDP-diacylglycerol--glycerol-3-phosphate 3-phosphatidyltransferase, mitochondrial

Proteins:
Glycerol-3-phosphate dehydrogenase [NAD(+)], cytoplasmic (Gpd1, P13707); Glycerol-3-phosphate dehydrogenase [NAD(+)], cytoplasmic (Gpd1, Q5DTS5); 1-Acyl-sn-glycerol-3-phosphate acyltransferase epsilon (Agpat5, Q9D1E8); 1-acyl-sn-glycerol-3-phosphate acyltransferase epsilon (Agpat5, Q8CGN6); Phosphatidate cytidylyltransferase 2 (Cds2, Q99L43); Phosphatidate cytidylyltransferase 2 (Cds2, Q6NSU1); CDP-diacylglycerol--glycerol-3-phosphate 3-phosphatidyltransferase, mitochondrial (Pgs1, Q8BHF7); CDP-diacylglycerol--glycerol-3-phosphate 3-phosphatidyltransferase, mitochondrial (Pgs1, Q8R4R7); Phosphatidylglycerophosphatase and protein-tyrosine phosphatase 1 (Ptpmt1, Q66GT5); Phosphatidylglycerophosphatase and protein-tyrosine phosphatase 1 (Ptpmt1, Q9D622); Glycerol-3-phosphate acyltransferase; Cardiolipin synthase

Genes in the diagram:
Gpam, Crls1

Metabolites:
Anteisotridecanoyl-CoA; CDP-DG(a-13:0/i-20:0); CDP-DG(i-21:0/i-22:0); Coenzyme A; Cytidine monophosphate; Cytidine triphosphate; Dihydroxyacetone phosphate; Glycerol 3-phosphate; Hydrogen Ion; Isoeicosanoyl-CoA; LysoPA(a-13:0/0:0); NAD; NADH; PA(a-13:0/i-20:0); PG(16:0/16:0); PGP(a-13:0/i-20:0); Phosphate; Pyrophosphate; Water

References:
PMID 3027100, PMID 3755721, PMID 3015943, PMID 1721057, PMID 16682971, PMID 16141072